Alanine, aspartate and glutamate metabolism in an organism or community that the file does not name
Subsystem of new_model_add_4 (marichards/methanococcus), a genome-scale metabolic model of an organism or community that the file does not name. It holds 8 reactions and 11 genes.
The model file names no subsystems; reactions are grouped by the subsystem or pathway that their identifiers have in BiGG, VMH, KEGG or MetaCyc, so a group may be only a fragment of its pathway.

1. L-Citrulline:L-aspartate ligase (AMP-forming), EC 6.3.4.5
   ATP + L-Aspartate + Citrulline <-> L-Argininosuccinate + PPi + AMP  (cytosol)
   Genes: fig|267377.1.peg.73

2. N-(L-Argininosuccinate) arginie-lyase, EC 4.3.2.1
   L-Argininosuccinate <-> Fumarate + L-Arginine  (cytosol)
   Genes: fig|267377.1.peg.13

3. L-Alanine:NAD+ oxidoreductase (deaminating), EC 1.4.1.1
   H2O + L-Alanine + NAD <-> H + NADH + NH3 + Pyruvate  (cytosol)
   Genes: fig|267377.1.peg.1513

4. L-Glutamate:ammonia ligase (ADP-forming), EC 6.3.1.2
   ATP + NH3 + L-Glutamate -> H + Phosphate + ADP + L-Glutamine  (cytosol)
   Genes: fig|267377.1.peg.1206

5. L-Glutamine:D-fructose-6-phosphate aminotransferase (hexose, EC 2.6.1.16
   D-fructose-6-phosphate + L-Glutamine <-> L-Glutamate + D-Glucosamine_phosphate  (cytosol)
   Genes: fig|267377.1.peg.1680

6. L-Aspartate:2-oxoglutarate aminotransferase, EC 2.6.1.1
   L-Aspartate + 2-Oxoglutarate <-> Oxaloacetate + L-Glutamate  (cytosol)
   Genes: fig|267377.1.peg.1396 or fig|267377.1.peg.1216 or fig|267377.1.peg.1072

7. L-Glutamate:NADP+ oxidoreductase (transaminating), EC 1.4.1.13
   NADP + 2 L-Glutamate <-> H + NADPH + L-Glutamine + 2-Oxoglutarate  (cytosol)
   Genes: (fig|267377.1.peg.81 or fig|267377.1.peg.496) and unknown gene

8. L-aspartate:L-glutamine amido-ligase (AMP-forming), EC 6.3.5.4
   H2O + ATP + L-Aspartate + L-Glutamine -> PPi + L-Glutamate + AMP + L-Asparagine  (cytosol)
   Genes: fig|267377.1.peg.918

Genes: fig|267377.1.peg.13, fig|267377.1.peg.1206, fig|267377.1.peg.1680, fig|267377.1.peg.1396, fig|267377.1.peg.1216, fig|267377.1.peg.1072, fig|267377.1.peg.73, fig|267377.1.peg.81, fig|267377.1.peg.496, fig|267377.1.peg.1513, fig|267377.1.peg.918